One subsystem of KBase model GCF_000014505.1, a genome-scale metabolic model of Pediococcus pentosaceus ATCC 25745: 3 reactions and 3 genes.
The model file names no subsystems; reactions are grouped by the subsystem or pathway that their identifiers have in BiGG, VMH, KEGG or MetaCyc, so a group may be only a fragment of its pathway.

1. ATP:propanoate phosphotransferase, EC 2.7.2.1, 2.7.2.15
   ATP + Propionate ⇌ ADP + Propionyl phosphate  (cytosol)
   Genes: PEPE_RS08855 and PEPE_RS01660

2. propanoyl-CoA:phosphate propanoyltransferase, EC 2.3.1.-, 2.3.1.222, 2.3.1.8
   Phosphate + Propionyl-CoA ⇌ CoA + Propionyl phosphate  (cytosol)
   Genes: pta

3. propanoyl-CoA:formate C-propanoyltransferase, EC 2.3.1.-, 2.3.1.54
   CoA + 2-Oxobutyrate → Formate + Propionyl-CoA  (cytosol)

Genes: pta, PEPE_RS08855, PEPE_RS01660

Subsystem: Propanoate metabolism